AGORA2 Enterobacter nov ERR2221350: Galactose metabolism
Organism: Enterobacter nov ERR2221350
10 reactions and 18 genes.

1. galactonate dehydratase (GALCTND), EC 4.2.1.6
   D-Galactonate -> 2-Dehydro-3-deoxy-D-galactonate + H2O  (cytosol)
   Genes: ERR2221350.contigs.RAST.CDS.986

2. 2-dehydro-3-deoxygalactonokinase (DDGALK), EC 2.7.1.58
   2-Dehydro-3-deoxy-D-galactonate + ATP -> 2-Dehydro-3-deoxy-D-galactonate 6-phosphate + ADP + H+  (cytosol)
   Genes: ERR2221350.contigs.RAST.CDS.2050 or ERR2221350.contigs.RAST.CDS.988

3. 2-dehydro-3-deoxy-6-phosphogalactonate aldolase (DDPGALA), EC 4.1.2.21
   2-Dehydro-3-deoxy-D-galactonate 6-phosphate <-> Glyceraldehyde 3-phosphate + Pyruvate  (cytosol)
   Genes: ERR2221350.contigs.RAST.CDS.2049 or ERR2221350.contigs.RAST.CDS.987

4. Tagatose-bisphosphate aldolase (TGBPA), EC 4.1.2.40
   D-Tagatose 1,6-biphosphate <-> Dihydroxyacetone phosphate + Glyceraldehyde 3-phosphate  (cytosol)
   Genes: ERR2221350.contigs.RAST.CDS.1087 or ERR2221350.contigs.RAST.CDS.1306 or ERR2221350.contigs.RAST.CDS.1307

5. UTP-Glucose-1-Phosphate Uridylyltransferase (GALU), EC 2.7.7.9
   D-Glucose 1-phosphate + H+ + UTP <-> Diphosphate + UDPglucose  (cytosol)
   Genes: ERR2221350.contigs.RAST.CDS.6277 or ERR2221350.contigs.RAST.CDS.2195

6. UDPglucose 4-Epimerase (UDPG4E), EC 5.1.3.2
   UDPglucose <-> UDP-D-galactose(2-)  (cytosol)
   Genes: ERR2221350.contigs.RAST.CDS.4273

7. Galactose-1-Phosphate Uridylyltransferase (GALT), EC 2.7.7.10, 2.7.7.64
   D-galactopyranose 1-phosphate + H+ + UTP <-> Diphosphate + UDP-D-galactose(2-)  (cytosol)
   Genes: ERR2221350.contigs.RAST.CDS.4272

8. Galactitol-1-phosphate dehydrogenase (GLTPD), EC 1.1.1.251
   Galactitol 1-phosphate + NAD+ <-> H+ + NADH + D-Tagatose 6-phosphate  (cytosol)
   Genes: ERR2221350.contigs.RAST.CDS.5167

9. b-galactosidase (LACZ), EC 3.2.1.23
   H2O + Lactose -> D-Galactose + D-glucose  (cytosol)
   Genes: ERR2221350.contigs.RAST.CDS.3828 or ERR2221350.contigs.RAST.CDS.914 or ERR2221350.contigs.RAST.CDS.5919 or ERR2221350.contigs.RAST.CDS.4534

10. Galactokinase (GALK), EC 2.7.1.6
   ATP + D-Galactose -> ADP + D-galactopyranose 1-phosphate + H+  (cytosol)
   Genes: ERR2221350.contigs.RAST.CDS.4271

Genes: ERR2221350.contigs.RAST.CDS.2050, ERR2221350.contigs.RAST.CDS.988, ERR2221350.contigs.RAST.CDS.2049, ERR2221350.contigs.RAST.CDS.987, ERR2221350.contigs.RAST.CDS.986, ERR2221350.contigs.RAST.CDS.4271, ERR2221350.contigs.RAST.CDS.4272, ERR2221350.contigs.RAST.CDS.6277, ERR2221350.contigs.RAST.CDS.2195, ERR2221350.contigs.RAST.CDS.5167, ERR2221350.contigs.RAST.CDS.3828, ERR2221350.contigs.RAST.CDS.914, ERR2221350.contigs.RAST.CDS.5919, ERR2221350.contigs.RAST.CDS.4534, ERR2221350.contigs.RAST.CDS.1087, ERR2221350.contigs.RAST.CDS.1306, ERR2221350.contigs.RAST.CDS.1307, ERR2221350.contigs.RAST.CDS.4273